Glycine, Serine, and Threonine Metabolism in Homo sapiens
Subsystem of starting_model (opencobra/cobratoolbox), a genome-scale metabolic model of Homo sapiens. It holds 30 reactions and 25 genes.

- H2O + O2 + Aminoacetone → Hydrogen peroxide + Ammonium + Methylglyoxal in the cytosol. Aminoacetone:oxygen oxidoreductase(deaminating)(flavin-containing) (EC 1.4.3.21, 1.4.3.4, 1.4.3.6), encoded by AOC3.
- H2O + Nicotinamide adenine dinucleotide phosphate + Methylglyoxal → 2 proton + pyruvate + Nicotinamide adenine dinucleotide phosphate - reduced in the cytosol. Aldose reductase (EC 1.2.1.19, 1.2.1.23, 1.2.1.49), encoded by AKR1B1.
- H2O + Nicotinamide adenine dinucleotide + Betaine aldehyde → 2 proton + Nicotinamide adenine dinucleotide - reduced + Glycine betaine in the cytosol. Betaine-aldehyde dehydrogenase (EC 1.2.1.8), encoded by ALDH9A1.
- L-homocysteine + Glycine betaine → N,N-dimethylglycine + L-methionine in the cytosol. Betaine-homocysteine S-methyltransferase (EC 2.1.1.5), encoded by (BHMT2) or (BHMT).
- Flavin adenine dinucleotide oxidized + Choline → Flavin adenine dinucleotide reduced + Betaine aldehyde in the mitochondrion. Choline dehydrogenase (FAD acceptor), mitochondrial (EC 1.1.99.1), encoded by CHDH.
- H2O + Nicotinamide adenine dinucleotide + Betaine aldehyde → 2 proton + Nicotinamide adenine dinucleotide - reduced + Glycine betaine in the mitochondrion. Betaine-aldehyde dehydrogenase, mitochondrial (EC 1.2.1.8), no gene assigned.
- H2O + Flavin adenine dinucleotide oxidized + N,N-dimethylglycine → Flavin adenine dinucleotide reduced + Formaldehyde + Sarcosine in the mitochondrion. Dimethylglycine dehydrogenase, mitochondrial, encoded by DMGDH.
- 5,6,7,8-Tetrahydrofolate + L-serine ⇌ H2O + Glycine + 5,10-Methylenetetrahydrofolate in the mitochondrion. Glycine hydroxymethyltransferase  reversible  mitochondrial (EC 2.1.2.1), encoded by SHMT2.
- proton + Glycine + Succinyl-CoA → Coenzyme A + CO2 + 5-Amino-4-oxopentanoate in the mitochondrion. 5 aminolevulinate synthase (EC 2.3.1.37), encoded by (ALAS2) or (GCAT) or (ALAS1) or (ALAS1).
- proton + Glycine + Lipoamide ⇌ CO2 + S-aminomethyldihydrolipoamide in the mitochondrion. Glycine cleavage complex  lipoamide   mitochondrial (EC 1.4.4.2), encoded by (AMT) and (DLD) and (GLDC) and (GCSH).
- 5,6,7,8-Tetrahydrofolate + S-aminomethyldihydrolipoamide → Ammonium + Dihydrolipoamide + 5,10-Methylenetetrahydrofolate in the mitochondrion. Glycine cleavage system  lipoamide  irreversible  mitochondrial (EC 2.1.2.10), encoded by (AMT) and (DLD) and (GLDC) and (GCSH).
- Nicotinamide adenine dinucleotide + Dihydrolipoamide ⇌ proton + Nicotinamide adenine dinucleotide - reduced + Lipoamide in the mitochondrion. Glycine cleavage complex  lipoamide   mitochondrial (EC 1.8.1, 1.8.1.4), encoded by (AMT) and (DLD) and (GLDC) and (GCSH).
- proton + Glycine + Lipoylprotein ⇌ CO2 + S-Aminomethyldihydrolipoylprotein in the mitochondrion. Glycine cleavage complex  lipoylprotein   mitochondrial (EC 1.4.4.2), encoded by (AMT) and (DLD) and (GLDC) and (GCSH).
- 5,6,7,8-Tetrahydrofolate + S-Aminomethyldihydrolipoylprotein → Ammonium + 5,10-Methylenetetrahydrofolate + Dihydrolipolprotein in the mitochondrion. Glycine cleavage complex  lipoylprotein  irreversible  mitochondrial (EC 2.1.2.10), encoded by (AMT) and (DLD) and (GLDC) and (GCSH).
- Nicotinamide adenine dinucleotide + Dihydrolipolprotein ⇌ proton + Nicotinamide adenine dinucleotide - reduced + Lipoylprotein in the mitochondrion. Glycine cleavage complex  lipoylprotein   mitochondrial (EC 1.8.1.4), encoded by (AMT) and (DLD) and (GLDC) and (GCSH).
- Acetyl-CoA + Glycine ⇌ Coenzyme A + L-2-Amino-3-oxobutanoate in the mitochondrion. Glycine C-acetyltransferase (EC 2.3.1.29, 2.3.1.37), encoded by GCAT.
- proton + L-2-Amino-3-oxobutanoate → CO2 + Aminoacetone in the mitochondrion. L-2-amino-3-oxobutanoate decarboxylation, mitochondrial  (spontaneous) (EC 1.1.1.381), no gene assigned.
- Nicotinamide adenine dinucleotide + 3-Phospho-D-glycerate → proton + Nicotinamide adenine dinucleotide - reduced + 3-Phosphohydroxypyruvate in the cytosol. Phosphoglycerate dehydrogenase (EC 1.1.1.95), encoded by PHGDH.
- L-glutamate(1-) + 3-Phosphohydroxypyruvate → 2-Oxoglutarate + O-Phospho-L-serine in the cytosol. Phosphoserine transaminase (EC 2.6.1.52), encoded by (PSAT1) or (PSAT1).
- H2O + O-Phospho-L-serine → hydrogenphosphate + L-serine in the cytosol. Phosphoserine phosphatase (L-serine) (EC 3.1.3.3), encoded by (PSPHP1) or (PSPH).
- 5,6,7,8-Tetrahydrofolate + L-serine ⇌ H2O + Glycine + 5,10-Methylenetetrahydrofolate in the cytosol. Glycine hydroxymethyltransferase, reversible (EC 2.1.2.1), encoded by (SHMT1) or (SHMT1).
- S-Adenosyl-L-methionine + Glycine → proton + S-Adenosyl-L-homocysteine + Sarcosine in the cytosol. Glycine N-methyltransferase (EC 2.1.1.156, 2.1.1.162, 2.1.1.20), encoded by GNMT.
- L-serine → H2O + 2-aminoacrylic acid in the cytosol. L-Serine hydro-lyase (EC 4.3.1.17), encoded by SDS.
- H2O + 2-aminoacrylic acid → Ammonium + pyruvate in the cytosol. 2-Aminoacrylate hydrolysis (EC 4.3.1.17), no gene assigned.
- O2 + H2O + Sarcosine → Hydrogen peroxide + Glycine + Formaldehyde in the peroxisome. Sarcosine oxidase, peroxisomal (EC 1.5.3.1), encoded by PIPOX.
- O2 + H2O + Glycine → Hydrogen peroxide + Glyoxylate + Ammonium in the peroxisome. Glycine oxidase, perixosomal (EC 1.4.3.19, 1.4.3.3), no gene assigned.
- pyruvate + L-serine → L-alanine + Hydroxypyruvate in the peroxisome. Serine-pyruvate aminotransferase (irreversible), peroxisomal (EC 2.6.1.51), encoded by AGXT.
- H2O + O-Phospho-L-homoserine → hydrogenphosphate + L-threonine in the cytosol. Threonine synthase (EC 4.2.3.1), encoded by THNSL1.
- L-threonine → Ammonium + 2-Oxobutanoate in the cytosol. L-threonine deaminase (EC 4.3.1.19), encoded by SDS.
- Nicotinamide adenine dinucleotide + 2-Oxobutanoate + Coenzyme A → Nicotinamide adenine dinucleotide - reduced + CO2 + Propanoyl-CoA in the cytosol. 2-Oxobutanoate dehydrogenase, cytosolic, no gene assigned.

Genes: AOC3, ALAS2, GCAT, ALAS1, AKR1B1, ALDH9A1, BHMT2, BHMT, CHDH, DMGDH, AMT, DLD, GLDC, GCSH, SHMT1, SHMT2, GNMT, PHGDH, PSAT1, PSPHP1, PSPH, PIPOX, SDS, AGXT, THNSL1